Cardiolipin Biosynthesis CL(a-13:0/i-13:0/21:0/i-24:0) (PW587940)

Organism: Bos taurus
Category: Metabolic
Propagated by homology from PW386515

Summary
Cardiolipin (CL) is an important component of the inner mitochondrial membrane where it constitutes about 20% of the total lipid composition. It is essential for the optimal function of numerous enzymes that are involved in mitochondrial energy metabolism (Wikipedia). Cardiolipin biosynthesis occurs mainly in the mitochondria, but there also exists an alternative synthesis route for CDP-diacylglycerol that takes place in the endoplasmic reticulum. This second route may supplement this pathway. All membrane-localized enzymes are coloured dark green in the image. First, dihydroxyacetone phosphate (or glycerone phosphate) from glycolysis is used by the cytosolic enzyme glycerol-3-phosphate dehydrogenase [NAD(+)] to synthesize sn-glycerol 3-phosphate. Second, the mitochondrial outer membrane enzyme glycerol-3-phosphate acyltransferase esterifies an acyl-group to the sn-1 position of sn-glycerol 3-phosphate to form 1-acyl-sn-glycerol 3-phosphate (lysophosphatidic acid or LPA). Third, the enzyme 1-acyl-sn-glycerol-3-phosphate acyltransferase converts LPA into phosphatidic acid (PA or 1,2-diacyl-sn-glycerol 3-phosphate) by esterifying an acyl-group to the sn-2 position of the glycerol backbone. PA is then transferred to the inner mitochondrial membrane to continue cardiolipin synthesis. Fourth, magnesium-dependent phosphatidate cytidylyltransferase catalyzes the conversion of PA into CDP-diacylglycerol. Fifth, CDP-diacylglycerol--glycerol-3-phosphate 3-phosphatidyltransferase synthesizes phosphatidylglycerophosphate (PGP). Sixth, phosphatidylglycerophosphatase and protein-tyrosine phosphatase dephosphorylates PGP to form phosphatidylglycerol (PG). Last, cardiolipin synthase catalyzes the synthesis of cardiolipin by transferring a phosphatidyl group from a second CDP-diacylglycerol to PG. It requires a divalent metal cation cofactor.

Reactions among these elements
1. Dihydroxyacetone phosphate + NADH => Glycerol 3-phosphate + NAD; enzyme: Glycerol-3-phosphate dehydrogenase [NAD(+)], cytoplasmic (GPD1)
2. Anteisotridecanoyl-CoA + Glycerol 3-phosphate => Coenzyme A + LysoPA(a-13:0/0:0); enzyme: Glycerol-3-phosphate acyltransferase
3. LysoPA(a-13:0/0:0) + Isotridecanoyl-CoA => PA(a-13:0/i-13:0) + Coenzyme A; enzyme: 1-Acyl-sn-glycerol-3-phosphate acyltransferase epsilon
4. Cytidine triphosphate + PA(a-13:0/i-13:0) => Pyrophosphate + CDP-DG(a-13:0/i-13:0); enzyme: Phosphatidate cytidylyltransferase 2
5. CDP-DG(a-13:0/i-13:0) + Glycerol 3-phosphate => PGP(a-13:0/i-13:0) + Cytidine monophosphate; enzyme: CDP-diacylglycerol--glycerol-3-phosphate 3-phosphatidyltransferase, mitochondrial

Proteins
Glycerol-3-phosphate dehydrogenase [NAD(+)], cytoplasmic (GPD1, Q5EA88); Glycerol-3-phosphate dehydrogenase [NAD(+)], cytoplasmic (GPD1, Q2HJE6); Phosphatidate cytidylyltransferase 2 (CDS2, A0JNC1); CDP-diacylglycerol--glycerol-3-phosphate 3-phosphatidyltransferase, mitochondrial (PGS1, Q2KJ28); Glycerol-3-phosphate acyltransferase; 1-Acyl-sn-glycerol-3-phosphate acyltransferase epsilon; Phosphatidylglycerophosphatase and protein-tyrosine phosphatase 1; Cardiolipin synthase

Genes in the diagram
GPAM, AGPAT4, PTPMT1, CRLS1

Metabolites
Anteisotridecanoyl-CoA; CDP-DG(a-13:0/i-13:0); Coenzyme A; Cytidine monophosphate; Cytidine triphosphate; Dihydroxyacetone phosphate; Glycerol 3-phosphate; Hydrogen Ion; Isotridecanoyl-CoA; LysoPA(a-13:0/0:0); NAD; NADH; PA(a-13:0/i-13:0); PG(16:0/16:0); PGP(a-13:0/i-13:0); Phosphate; Pyrophosphate; Water